Glycine, serine and threonine metabolism in Nitratiruptor sp. (strain SB155-2)
Subsystem of Path2Models BMID000000140801, a genome-scale metabolic model of Nitratiruptor sp. (strain SB155-2). It holds 21 reactions and 29 genes.
The model assigns no subsystems; reactions are grouped by the KEGG pathway of their KEGG reaction, so a group may be only a fragment of its pathway. Arrows are two-way because the pipeline did not curate directions.

1. ATP:L-aspartate 4-phosphotransferase (MNXR861_i), EC 2.7.2.4
   ATP + L-aspartate(1-) <=> 4-phosphonato-L-aspartic acid(2-) + ADP  (intracellular)
   Genes: NIS_1140 or MetaCyc_GHA5_1179_MONOMER
   KEGG R00480

2. L-Aspartate-4-semialdehyde:NADP+ oxidoreductase (phosphorylating) (MNXR832_i), EC 1.2.1.11
   H(+) + 4-phosphonato-L-aspartic acid(2-) + NADPH <=> L-aspartate 4-semialdehyde + NADP(+) + phosphate  (intracellular)
   Genes: NIS_0488 or MetaCyc_GHA5_514_MONOMER
   KEGG R02291

3. L-Homoserine:NAD+ oxidoreductase (MNXR3044_i), EC 1.1.1.3
   H(+) + NADH(2-) + L-aspartate 4-semialdehyde <=> L-homoserine zwitterion + NAD(+)  (intracellular)
   Genes: NIS_1553
   KEGG R01773

4. ATP:L-homoserine O-phosphotransferase (MNXR3047_i), EC 2.7.1.39
   H(+) + O-phosphonato-L-homoserine(2-) + ADP <=> ATP + L-homoserine zwitterion  (intracellular)
   Genes: NIS_0420 or MetaCyc_GHA5_445_MONOMER
   KEGG R01771

5. L-homoserine:NADP+ oxidoreductase (MNXR3045_i), EC 1.1.1.3
   H(+) + L-aspartate 4-semialdehyde + NADPH <=> L-homoserine zwitterion + NADP(+)  (intracellular)
   Genes: NIS_1553 or MetaCyc_GHA5_1598_MONOMER
   KEGG R01775

6. 3-Phospho-D-glycerate:NAD+ 2-oxidoreductase (MNXR4184_i), EC 1.1.1.95
   H(+) + NADH(2-) + 3-phospho-hydroxypyruvate <=> 3-phospho-D-glycerate + NAD(+)  (intracellular)
   Genes: NIS_0664 or MetaCyc_GHA5_697_MONOMER
   KEGG R01513

7. 2-Phospho-D-glycerate 2,3-phosphomutase (MNXR4195_i), EC 5.4.2.1, 5.4.2.4
   3-phospho-D-glycerate <=> 2-phospho-D-glycerate  (intracellular)
   Genes: NIS_0920 or MetaCyc_GHA5_959_MONOMER
   KEGG R01518

8. dihydrolipoylprotein:NAD+ oxidoreductase (MNXR2572_i), EC 1.8.1.4
   H(+) + NADH(2-) + lipoylprotein <=> dihydrolipoylprotein + NAD(+)  (intracellular)
   Genes: NIS_0931
   KEGG R03815

9. S-aminomethyldihydrolipoylprotein:(6S)-tetrahydrofolate aminomethyltransferase (ammonia-forming) (MNXR55550_i), EC 2.1.2.10
   NH4(+) + dihydrolipoylprotein + (6R)-5,10-methylenetetrahydrofolate <=> (6S)-5,6,7,8-tetrahydrofolate + S(8)-aminomethyldihydrolipoylprotein  (intracellular)
   Genes: NIS_1178
   KEGG R04125

10. 5,10-Methylenetetrahydrofolate:glycine hydroxymethyltransferase (MNXR2619_i), EC 2.1.2.1
   (6R)-5,10-methylenetetrahydrofolate + H2O + glycine <=> L-serine + (6S)-5,6,7,8-tetrahydrofolate  (intracellular)
   Genes: NIS_1178 or MetaCyc_GHA5_1217_MONOMER
   KEGG R00945

11. O-phospho-L-serine phosphohydrolase (MNXR4486_i), EC 3.1.3.2, 3.1.3.26, 3.1.3.3, 3.1.3.8
   H2O + O-phospho-L-serine <=> L-serine + phosphate  (intracellular)
   Genes: NIS_1308 or MetaCyc_GHA5_1352_MONOMER
   KEGG R00582

12. L-serine ammonia-lyase (MNXR4812_i), EC 4.2.1.13, 4.3.1.15, 4.3.1.17, 4.3.1.19
   NH4(+) + pyruvate <=> L-serine  (intracellular)
   Genes: NIS_0808
   KEGG R00220

13. CDP-diacylglycerol:L-serine 3-phosphatidyltransferase (MNXR58187_i), EC 2.7.8.8
   H(+) + CMP + 3-sn-phosphatidyl-L-serine <=> a CDP-diacylglycerol + L-serine  (intracellular)
   Genes: NIS_1408 or MetaCyc_GHA5_1453_MONOMER
   KEGG R01800

14. L-serine hydro-lyase [adding 1-C-(indol-3-yl)glycerol 3-phosphate; L-tryptophan and glyceraldehyde-3-phosphate-forming] (MNXR5139_i), EC 4.2.1.20
   H2O + D-glyceraldehyde 3-phosphate + L-tryptophan zwitterion <=> L-serine + (1S,2R)-1-C-(indol-3-yl)glycerol 3-phosphate(2-)  (intracellular)
   Genes: NIS_0374 or NIS_0706 or MetaCyc_GHA5_394_MONOMER or MetaCyc_GHA5_739_MONOMER
   KEGG R02722

15. L-Serine:glyoxylate aminotransferase (MNXR5465_i), EC 2.6.1.45
   L-serine + glyoxylate <=> glycine + 3-hydroxypyruvate  (intracellular)
   Genes: NIS_1178
   KEGG R00588

16. L-threonine:NAD+ oxidoreductase (MNXR5057_i), EC 1.1.1.103
   2 H(+) + NADH(2-) + L-2-amino-3-oxobutanoate <=> L-threonine zwitterion + NAD(+)  (intracellular)
   KEGG R01465

17. L-threonine ammonia-lyase (2-oxobutanoate-forming) (MNXR5058_i), EC 4.3.1.19
   NH4(+) + 2-oxobutanoate <=> L-threonine zwitterion  (intracellular)
   Genes: NIS_0808 or MetaCyc_GHA5_845_MONOMER
   KEGG R00996

18. O-phospho-L-homoserine phosphate-lyase (adding water;L-threonine-forming) (MNXR5064_i), EC 4.2.3.1, 4.2.99.2
   O-phosphonato-L-homoserine(2-) + H2O <=> L-threonine zwitterion + phosphate  (intracellular)
   Genes: NIS_1040 or MetaCyc_GHA5_1079_MONOMER
   KEGG R01466

19. Trimethylaminoacetate:L-homosysteine S-methyltransferase (MNXR949_i), EC 2.1.1.5
   homocysteine zwitterion + betaine <=> N,N-dimethylglycine zwitterion + L-methionine zwitterion  (intracellular)
   Genes: NIS_0549 or NIS_0886
   KEGG R02821

20. 3-Phosphoserine:2-oxoglutarate aminotransferase (MNXR32268_i), EC 2.6.1.52
   2-oxoglutarate + O-phospho-L-serine <=> 3-phospho-hydroxypyruvate + L-glutamate  (intracellular)
   KEGG R04173

21. aminoacetone:oxygen oxidoreductase(deaminating) (MNXR314_i), EC 1.4.3.21, 1.4.3.4
   NH4(+) + hydrogen peroxide + methylglyoxal <=> ammonioacetone + H2O + dioxygen  (intracellular)
   KEGG R02529

Genes: NIS_0920, MetaCyc_GHA5_959_MONOMER, NIS_0664, MetaCyc_GHA5_697_MONOMER, NIS_1140, MetaCyc_GHA5_1179_MONOMER, NIS_1308, MetaCyc_GHA5_1352_MONOMER, NIS_1178, MetaCyc_GHA5_1217_MONOMER, NIS_0808, MetaCyc_GHA5_845_MONOMER, NIS_1040, MetaCyc_GHA5_1079_MONOMER, NIS_0488, MetaCyc_GHA5_514_MONOMER, NIS_0420, MetaCyc_GHA5_445_MONOMER, NIS_1553, MetaCyc_GHA5_1598_MONOMER, NIS_0931, NIS_1408, MetaCyc_GHA5_1453_MONOMER, NIS_0374, NIS_0706, MetaCyc_GHA5_394_MONOMER, MetaCyc_GHA5_739_MONOMER, NIS_0549, NIS_0886